One subsystem of Published model iMM1415, a genome-scale metabolic model of Mus musculus: 100 reactions and 5 genes.
The model file names no subsystems; reactions are grouped by the subsystem or pathway that their identifiers have in BiGG, VMH, KEGG or MetaCyc, so a group may be only a fragment of its pathway.

reaction | equation | compartment | EC | gene rule | PMID
11-deoxycortisol intracellular transport | 11docrtsl c [cytosol] <=> 11docrtsl c [endoplasmic reticulum] | several | - | - | -
11-deoxycorticosterone intracellular transport | 11-Deoxycorticosterone [cytosol] <=> 11-Deoxycorticosterone [endoplasmic reticulum] | several | - | - | -
4-methylpentanal transport (ER) | 4-Methylpentanal [cytosol] <=> 4-Methylpentanal [endoplasmic reticulum] | several | - | - | -
Glucuronidated compound transport | 5alpha-Dihydrotestosterone glucuronide [cytosol] <=> 5alpha-Dihydrotestosterone glucuronide [endoplasmic reticulum] | several | - | - | -
5 alpha dihydrotesterone intracellular transport | 5alpha-Dihydrotestosterone [endoplasmic reticulum] <=> 5alpha-Dihydrotestosterone [cytosol] | several | - | - | -
Hydroxylated testosterone transport | 6 beta hydroxy testosterone [cytosol] <=> 6 beta hydroxy testosterone [endoplasmic reticulum] | several | - | - | -
Cholesterol precursor intracellular transport | Cholesta-5,7-dien-3beta-ol [endoplasmic reticulum] <=> Cholesta-5,7-dien-3beta-ol [cytosol] | several | - | - | -
Acetaldehyde reversible transport (ER) | Acetaldehyde [endoplasmic reticulum] <=> Acetaldehyde [cytosol] | several | - | - | -
Acetyl-coa transport | Acetyl-CoA [cytosol] <=> Acetyl-CoA [endoplasmic reticulum] | several | - | Slc33a1 | -
Glucuronidated compound transport | Etiocholan-3alpha-ol-17-one 3-glucuronide [cytosol] <=> Etiocholan-3alpha-ol-17-one 3-glucuronide [endoplasmic reticulum] | several | - | - | -
S-Adenosyl-L-homocysteine intracellular diffusion | S-Adenosyl-L-homocysteine [cytosol] <=> S-Adenosyl-L-homocysteine [endoplasmic reticulum] | several | - | - | -
S-Adenosyl-L-methionine intracellular diffusion | S-Adenosyl-L-methionine [cytosol] <=> S-Adenosyl-L-methionine [endoplasmic reticulum] | several | - | - | -
AMP transporter, endoplasmic reticulum | AMP C10H12N5O7P [cytosol] <=> AMP C10H12N5O7P [endoplasmic reticulum] | several | - | - | -
Glucuronidated compound transport (ER) | Androsterone glucuronide [cytosol] <=> Androsterone glucuronide [endoplasmic reticulum] | several | - | - | -
Androsterone intracellular transport | Andrstrn c [endoplasmic reticulum] <=> Andrstrn c [cytosol] | several | - | - | -
Intracellular transport | Arachidonic acid [cytosol] <=> Arachidonic acid [endoplasmic reticulum] | several | - | - | -
ADP/ATP transporter, endoplasmic reticulum | ADP C10H12N5O10P2 [endoplasmic reticulum] + ATP C10H12N5O13P3 [cytosol] <=> ADP C10H12N5O10P2 [cytosol] + ATP C10H12N5O13P3 [endoplasmic reticulum] | several | 2.7.4.6 | - | -
AMP/ATP transporter, endoplasmic reticulum | AMP C10H12N5O7P [endoplasmic reticulum] + ATP C10H12N5O13P3 [cytosol] <=> AMP C10H12N5O7P [cytosol] + ATP C10H12N5O13P3 [endoplasmic reticulum] | several | - | - | -
Glucuronidated compound transport | Bilirubin beta-diglucuronide [cytosol] <=> Bilirubin beta-diglucuronide [endoplasmic reticulum] | several | - | - | -
Glucuronidated compound transport | Bilirubin monoglucuronide [cytosol] <=> Bilirubin monoglucuronide [endoplasmic reticulum] | several | - | - | -
Lipid, flip-flop intracellular transport | Bilirubin cytosol [cytosol] <=> Bilirubin cytosol [endoplasmic reticulum] | several | - | - | -
Benzene transporter, endoplasmic reticulum | Benzoate [cytosol] <=> Benzoate [endoplasmic reticulum] | several | - | - | -
Carbamoyl phosphate transport, endoplasmic reticulum | Carbamoyl phosphate [cytosol] + Phosphate [cytosol] + Diphosphate [cytosol] <=> Carbamoyl phosphate [endoplasmic reticulum] + Phosphate [endoplasmic reticulum] + Diphosphate [endoplasmic reticulum] | several | - | - | -
Ceramide transport protein | Ceramide (homo sapiens) [cytosol] <=> Ceramide (homo sapiens) [endoplasmic reticulum] | several | - | Cert1 | -
Ceramide transport protein | Glucocerebroside (homo sapiens) [cytosol] <=> Glucocerebroside (homo sapiens) [endoplasmic reticulum] | several | - | Cert1 | -
Choline intracellular transport | Choline C5H14NO [endoplasmic reticulum] <=> Choline C5H14NO [cytosol] | several | - | - | -
CO2 endoplasmic reticular transport via diffusion | CO2 [cytosol] <=> CO2 [endoplasmic reticulum] | several | - | - | -
COA transporter, endoplasmic reticulum | CoA [cytosol] <=> CoA [endoplasmic reticulum] | several | - | - | -
Cortisol intracellular transport | Crtsl c [cytosol] <=> Crtsl c [endoplasmic reticulum] | several | - | - | -
Corticosterone intracellular transport | Corticosterone [cytosol] <=> Corticosterone [endoplasmic reticulum] | several | - | - | -
Diacylglycerol ER export | Diacylglycerol (homo sapiens) [endoplasmic reticulum] => Diacylglycerol (homo sapiens) [cytosol] | several | - | - | -
Dehydroepiandrosterone transport | Dehydroepiandrosterone [endoplasmic reticulum] <=> Dehydroepiandrosterone [cytosol] | several | - | - | -
Xenobiotic transport | Hydroxylated ebastine [endoplasmic reticulum] <=> Hydroxylated ebastine [cytosol] | several | - | - | -
Xenobiotic transport | Ebastine c [endoplasmic reticulum] <=> Ebastine c [cytosol] | several | - | - | -
Glucuronidated compound transport | 17beta-estradiol 3-glucosiduronic acid [cytosol] <=> 17beta-estradiol 3-glucosiduronic acid [endoplasmic reticulum] | several | - | - | -
Estradiol intracellular transport | Estradiol c [endoplasmic reticulum] <=> Estradiol c [cytosol] | several | - | - | -
Glucuronidated compound transport | 16-Glucuronide-estriol [cytosol] <=> 16-Glucuronide-estriol [endoplasmic reticulum] | several | - | - | -
Estriol intracellular transport | Estriol c [endoplasmic reticulum] <=> Estriol c [cytosol] | several | - | - | -
Glucuronidated compound transport | Estrone 3-glucosiduronic acid [cytosol] <=> Estrone 3-glucosiduronic acid [endoplasmic reticulum] | several | - | - | -
Estrone intracellular transport | Estrone cytosol [endoplasmic reticulum] <=> Estrone cytosol [cytosol] | several | - | - | -
FADH2 transporter, endoplasmic reticulum | FADH2 [cytosol] => FADH2 [endoplasmic reticulum] | several | - | - | -
FAD transporter, endoplasmic reticulum | FAD [endoplasmic reticulum] => FAD [cytosol] | several | - | - | -
FOR transporter, endoplasmic reticulum | Formate [cytosol] <=> Formate [endoplasmic reticulum] | several | - | - | -
Glucose 6 phosphate endoplasmic reticular transport via diffusion | D-Glucose 6-phosphate [cytosol] <=> D-Glucose 6-phosphate [endoplasmic reticulum] | several | - | Slc37a4 | -
Glucosaminyl-acylphosphatidylinositol ER flippase | Glucosaminyl-acylphosphatidylinositol [cytosol] => Glucosaminyl-acylphosphatidylinositol [endoplasmic reticulum] | several | - | - | -
D-glucurono-6,3-lactone transport, endoplasmic reticulum | D-glucurono-6,3-lactone [cytosol] <=> D-glucurono-6,3-lactone [endoplasmic reticulum] | several | - | - | -
Glucuronate endoplasmic reticular transport | D-Glucuronate [cytosol] => D-Glucuronate [endoplasmic reticulum] | several | - | - | -
Glucose transport, endoplasmic reticulum | D-Glucose [cytosol] <=> D-Glucose [endoplasmic reticulum] | several | - | - | -
Intracellular transport | L-Glutamate [cytosol] <=> L-Glutamate [endoplasmic reticulum] | several | - | - | -
Glutathione transport via diffusion | Reduced glutathione [cytosol] <=> Reduced glutathione [endoplasmic reticulum] | several | - | - | -
Gulonolactone endoplasmic reticular transport | L-Gulono-1,4-lactone [cytosol] => L-Gulono-1,4-lactone [endoplasmic reticulum] | several | - | - | -
L-gulonate endoplasmic reticular export | guln [endoplasmic reticulum] => guln [cytosol] | several | - | - | -
H2O endoplasmic reticulum transport | H2O [cytosol] <=> H2O [endoplasmic reticulum] | several | - | - | -
Palmitate ER export | Hexadecanoate (n-C16:0) [endoplasmic reticulum] => Hexadecanoate (n-C16:0) [cytosol] | several | - | - | -
Hydroxylated estrogen derivative transport | 4,17 dihydroxy estradiol [cytosol] <=> 4,17 dihydroxy estradiol [endoplasmic reticulum] | several | - | - | -
H transporter, endoplasmic reticulum | H+ [cytosol] <=> H+ [endoplasmic reticulum] | several | - | - | -
Isopentenyl diphosphate transport (ER) | Isopentenyl diphosphate [endoplasmic reticulum] <=> Isopentenyl diphosphate [cytosol] | several | - | - | -
Leukotriene intracellular transport | Leukotriene A4 cytosol [cytosol] <=> Leukotriene A4 cytosol [endoplasmic reticulum] | several | - | - | -
Leukotriene intracellular transport | Leukotriene B4(1-) [cytosol] <=> Leukotriene B4(1-) [endoplasmic reticulum] | several | - | - | -
Leukotriene intracellular transport | Leukotriene D4 ER [cytosol] <=> Leukotriene D4 ER [endoplasmic reticulum] | several | - | - | -
Mannose efflux from endoplasmic reticulum | D-Mannose [endoplasmic reticulum] => D-Mannose [cytosol] | several | - | - | -
Methanol transporter, endoplasmic reticulum | Methanol [cytosol] <=> Methanol [endoplasmic reticulum] | several | - | - | -
NADH transporter, endoplasmic reticulum | NADH [cytosol] => NADH [endoplasmic reticulum] | several | - | - | -
NADPH transporter, endoplasmic reticulum | NADPH [cytosol] => NADPH [endoplasmic reticulum] | several | - | - | -
NADP transporter, endoplasmic reticulum | NADP+ [endoplasmic reticulum] => NADP+ [cytosol] | several | - | - | -
NAD transporter, endoplasmic reticulum | NAD+ [endoplasmic reticulum] => NAD+ [cytosol] | several | - | - | -
O2  transport  endoplasmic reticulum | O2 [cytosol] <=> O2 [endoplasmic reticulum] | several | - | - | -
Phosphatidate scramblase | Phosphatidic acid (homo sapiens) [cytosol] <=> Phosphatidic acid (homo sapiens) [endoplasmic reticulum] | several | - | - | -
Phosphatidylcholine scramblase | Phosphatidylcholine (homo sapiens) [cytosol] <=> Phosphatidylcholine (homo sapiens) [endoplasmic reticulum] | several | - | - | -
Phosphatidylethanolamine scramblase | Phosphatidylethanolamine (homo sapiens) [cytosol] <=> Phosphatidylethanolamine (homo sapiens) [endoplasmic reticulum] | several | - | - | -
Phosphate transport, endoplasmic reticulum | Phosphate [endoplasmic reticulum] <=> Phosphate [cytosol] | several | - | 2544 | -
Diphosphate transporter, endoplasmic reticulum | Diphosphate [cytosol] <=> Diphosphate [endoplasmic reticulum] | several | - | - | -
Pregnenolone intracellular transport | Prgnlone c [cytosol] <=> Prgnlone c [endoplasmic reticulum] | several | - | - | -
Prostaglandin I2 transport (ER) | Prostaglandin I2 [cytosol] <=> Prostaglandin I2 [endoplasmic reticulum] | several | - | - | -
Phosphatidylserine scramblase | Phosphatidylserine (homo sapiens) [cytosol] <=> Phosphatidylserine (homo sapiens) [endoplasmic reticulum] | several | - | - | -
Retinoyl glucuronide efflux (13-cis) from ER | 13__cis__retnglc [endoplasmic reticulum] => 13__cis__retnglc [cytosol] | several | - | - | -
Retinoyl glucuronide efflux (13-cis) | 13__cis__retnglc [cytosol] => 13__cis__retnglc [extracellular] | several | - | - | -
Retinoyl glucuronide efflux from ER | Retinoyl glucuronide [endoplasmic reticulum] => Retinoyl glucuronide [cytosol] | several | - | - | -
Retinoic acid transport in ER | Retinoate [cytosol] => Retinoate [endoplasmic reticulum] | several | - | - | -
Retinoic acid transport in ER (13-cis) | 13__cis__retn [cytosol] => 13__cis__retn [endoplasmic reticulum] | several | - | - | -
Sphinganine intracellular transport | Sphinganine C18H40NO2 [endoplasmic reticulum] <=> Sphinganine C18H40NO2 [cytosol] | several | - | - | -
Sphingosine intracellular transport | Sphingosine cytosol [cytosol] <=> Sphingosine cytosol [endoplasmic reticulum] | several | - | - | -
Sphingosine-1-phosphate transport | Sphingosine 1-phosphate [cytosol] <=> Sphingosine 1-phosphate [endoplasmic reticulum] | several | - | - | -
Trimethyl-L-lysine transport (ER to cytosol) | N6,N6,N6-Trimethyl-L-lysine [endoplasmic reticulum] => N6,N6,N6-Trimethyl-L-lysine [cytosol] | several | - | - | -
Glucuronidated compound transport | Testosterone 3-glucosiduronic acid [cytosol] <=> Testosterone 3-glucosiduronic acid [endoplasmic reticulum] | several | - | - | -
Testosterone intracellular transport | Tststerone c [endoplasmic reticulum] <=> Tststerone c [cytosol] | several | - | - | -
Thromboxane A2 intracellular transport | Thromboxane A2 [cytosol] <=> Thromboxane A2 [endoplasmic reticulum] | several | - | - | -
Lipid, flip-flop intracellular transport | 3alpha,7alpha-Dihydroxy-5beta-cholestane [cytosol] <=> 3alpha,7alpha-Dihydroxy-5beta-cholestane [endoplasmic reticulum] | several | - | - | -
Lipid, flip-flop intracellular transport | 7alpha-Hydroxycholest-4-en-3-one [cytosol] <=> 7alpha-Hydroxycholest-4-en-3-one [endoplasmic reticulum] | several | - | - | -
Lipid, flip-flop intracellular transport | 7alpha,12alpha-Dihydroxycholest-4-en-3-one [cytosol] <=> 7alpha,12alpha-Dihydroxycholest-4-en-3-one [endoplasmic reticulum] | several | - | - | -
Lipid, flip-flop intracellular transport | 7alpha,12alpha-Dihydroxycholest-4-en-3-one [mitochondria] <=> 7alpha,12alpha-Dihydroxycholest-4-en-3-one [endoplasmic reticulum] | several | - | - | -
24 trihydroxy cholesterol transport | 7-alpha,24(S)-Dihydroxycholesterol [endoplasmic reticulum] <=> 7-alpha,24(S)-Dihydroxycholesterol [cytosol] | several | - | - | -
25 trihydroxy cholesterol transport | 7-alpha,25-Dihydroxycholesterol [endoplasmic reticulum] <=> 7-alpha,25-Dihydroxycholesterol [cytosol] | several | - | - | -
27 trihydroxy cholesterol transport | 7-alpha,27-Dihydroxycholesterol [endoplasmic reticulum] <=> 7-alpha,27-Dihydroxycholesterol [cytosol] | several | - | - | -
Lipid, flip-flop intracellular transport | 3alpha,7alpha,12alpha-Trihydroxy-5beta-cholestane [cytosol] <=> 3alpha,7alpha,12alpha-Trihydroxy-5beta-cholestane [endoplasmic reticulum] | several | - | - | -
UDPGlcA endoplasmic reticulum transport via UMP antiport | UDP-D-glucuronate [endoplasmic reticulum] + UMP C9H11N2O9P [cytosol] <=> UDP-D-glucuronate [cytosol] + UMP C9H11N2O9P [endoplasmic reticulum] | several | - | Slc35d1 | -
UDP-Glc endoplasmic reticulum transport via CMP antiport | UDPglucose [cytosol] + UMP C9H11N2O9P [endoplasmic reticulum] <=> UDPglucose [endoplasmic reticulum] + UMP C9H11N2O9P [cytosol] | several | - | - | -
UDP-Xyl endoplasmic reticular transport via CMP antiport | UDP-D-xylose [cytosol] + UMP C9H11N2O9P [endoplasmic reticulum] <=> UDP-D-xylose [endoplasmic reticulum] + UMP C9H11N2O9P [cytosol] | several | - | - | -
UDP-GalNAc endoplasmic reticulum transport via CMP antiport | UDP-N-acetyl-D-galactosamine [cytosol] + UMP C9H11N2O9P [endoplasmic reticulum] <=> UDP-N-acetyl-D-galactosamine [endoplasmic reticulum] + UMP C9H11N2O9P [cytosol] | several | - | Slc35d1 | -
UMP transport (ER) | UMP C9H11N2O9P [cytosol] <=> UMP C9H11N2O9P [endoplasmic reticulum] | several | - | - | -

Subsystem: Transport, Endoplasmic Reticular